# CDP-diglyceride synthetase

Organism: not recorded

## Reactions catalysed
Cytidine triphosphate + Hydrogen Ion + Phosphatidic Acid => Pyrophosphate + a CDP-diacylglycerol 
PA(18:2(9Z,12Z)/18:2(9Z,12Z)) + Cytidine triphosphate + Hydrogen Ion => CDP-DG(18:2(9Z,12Z)/18:2(9Z,12Z)) + Pyrophosphate
PA(18:1(9Z)/18:1(9Z)) + Cytidine triphosphate + Hydrogen Ion => CDP-DG(18:1(9Z)/18:1(9Z)) + Pyrophosphate
PA(14:0/15:0cycw5) + Cytidine triphosphate + Hydrogen Ion => CDP-DG(14:0/15:0cycw5) + Pyrophosphate
PA(14:0/16:0) + Cytidine triphosphate + Hydrogen Ion => CDP-DG(14:0/16:0) + Pyrophosphate
PA(14:0/16:1(9Z)) + Cytidine triphosphate + Hydrogen Ion => CDP-DG(14:0/16:1(9Z)) + Pyrophosphate
PA(14:0/18:1(9Z)) + Cytidine triphosphate + Hydrogen Ion => CDP-DG(14:0/18:1(9Z)) + Pyrophosphate
PA(14:0/19:0cycw7) + Cytidine triphosphate + Hydrogen Ion => CDP-DG(14:0/19:0cycw7) + Pyrophosphate
PA(15:0cycw5/14:0) + Cytidine triphosphate + Hydrogen Ion => CDP-DG(15:0cycw5/14:0) + Pyrophosphate
PA(15:0cycw5/15:0cycw5) + Cytidine triphosphate + Hydrogen Ion => CDP-DG(15:0cycw5/15:0cycw5) + Pyrophosphate
PA(15:0cycw5/16:0) + Cytidine triphosphate + Hydrogen Ion => CDP-DG(15:0cycw5/16:0) + Pyrophosphate
PA(15:0cycw5/16:1(9Z)) + Cytidine triphosphate + Hydrogen Ion => CDP-DG(15:0cycw5/16:1(9Z)) + Pyrophosphate
PA(15:0cycw5/17:0cycw7) + Cytidine triphosphate + Hydrogen Ion => CDP-DG(15:0cycw5/17:0cycw7) + Pyrophosphate
PA(15:0cycw5/18:1(9Z)) + Cytidine triphosphate + Hydrogen Ion => CDP-DG(15:0cycw5/18:1(9Z)) + Pyrophosphate
PA(15:0cycw5/19:0cycw7) + Cytidine triphosphate + Hydrogen Ion => CDP-DG(15:0cycw5/19:0cycw7) + Pyrophosphate
PA(16:0/14:0) + Cytidine triphosphate + Hydrogen Ion => CDP-DG(16:0/14:0) + Pyrophosphate
PA(18:1(9Z)/19:0cycw7) + Cytidine triphosphate + Hydrogen Ion => CDP-DG(18:1(9Z)/19:0cycw7) + Pyrophosphate
PA(16:0/15:0cycw5) + Cytidine triphosphate + Hydrogen Ion => CDP-DG(16:0/15:0cycw5) + Pyrophosphate
PA(16:0/16:0) + Cytidine triphosphate + Hydrogen Ion => CDP-DG(16:0/16:0) + Pyrophosphate
PA(19:0cycw7/14:0) + Cytidine triphosphate + Hydrogen Ion => CDP-DG(19:0cycw7/14:0) + Pyrophosphate
PA(19:0cycw7/15:0cycw5) + Cytidine triphosphate + Hydrogen Ion => CDP-DG(19:0cycw7/15:0cycw5) + Pyrophosphate
PA(16:0/16:1(9Z)) + Cytidine triphosphate + Hydrogen Ion => CDP-DG(16:0/16:1(9Z)) + Pyrophosphate
PA(19:0cycw7/16:0) + Cytidine triphosphate + Hydrogen Ion => CDP-DG(19:0cycw7/16:0) + Pyrophosphate
PA(16:0/17:0cycw7) + Cytidine triphosphate + Hydrogen Ion => CDP-DG(16:0/17:0cycw7) + Pyrophosphate
PA(16:0/18:1(9Z)) + Cytidine triphosphate + Hydrogen Ion => CDP-DG(16:0/18:1(9Z)) + Pyrophosphate
PA(19:0cycw7/16:1(9Z)) + Cytidine triphosphate + Hydrogen Ion => CDP-DG(19:0cycw7/16:1(9Z)) + Pyrophosphate
PA(16:0/19:0cycw7) + Cytidine triphosphate + Hydrogen Ion => CDP-DG(16:0/19:0cycw7) + Pyrophosphate
PA(19:0cycw7/17:0cycw7) + Cytidine triphosphate + Hydrogen Ion => CDP-DG(19:0cycw7/17:0cycw7) + Pyrophosphate
PA(19:0cycw7/18:1(9Z)) + Cytidine triphosphate + Hydrogen Ion => CDP-DG(19:0cycw7/18:1(9Z)) + Pyrophosphate
PA(16:1(9Z)/14:0) + Cytidine triphosphate + Hydrogen Ion => CDP-DG(16:1(9Z)/14:0) + Pyrophosphate
PA(16:1(9Z)/15:0cycw5) + Cytidine triphosphate + Hydrogen Ion => CDP-DG(16:1(9Z)/15:0cycw5) + Pyrophosphate
PA(19:0cycw7/19:0cycw7) + Cytidine triphosphate + Hydrogen Ion => CDP-DG(19:0cycw7/19:0cycw7) + Pyrophosphate
PA(17:0cycw7/18:1(9Z)) + Cytidine triphosphate + Hydrogen Ion => CDP-DG(17:0cycw7/18:1(9Z)) + Pyrophosphate
PA(16:1(9Z)/16:0) + Cytidine triphosphate + Hydrogen Ion => CDP-DG(16:1(9Z)/16:0) + Pyrophosphate
PA(17:0cycw7/19:0cycw7) + Cytidine triphosphate + Hydrogen Ion => CDP-DG(17:0cycw7/19:0cycw7) + Pyrophosphate
PA(18:1(9Z)/14:0) + Cytidine triphosphate + Hydrogen Ion => CDP-DG(18:1(9Z)/14:0) + Pyrophosphate
DG(19:1(9Z)/18:1(9Z)/0:0) + Hydrogen Ion + Cytidine triphosphate => Pyrophosphate + CDP-DG(19:1(9Z)/18:1(9Z))
PA(18:1(9Z)/15:0cycw5) + Cytidine triphosphate + Hydrogen Ion => CDP-DG(18:1(9Z)/15:0cycw5) + Pyrophosphate
PA(16:1(9Z)/16:1(9Z)) + Cytidine triphosphate + Hydrogen Ion => CDP-DG(16:1(9Z)/16:1(9Z)) + Pyrophosphate
PA(16:1(9Z)/17:0cycw7) + Cytidine triphosphate + Hydrogen Ion => CDP-DG(16:1(9Z)/17:0cycw7) + Pyrophosphate
PA(16:1(9Z)/18:1(9Z)) + Cytidine triphosphate + Hydrogen Ion => CDP-DG(16:1(9Z)/18:1(9Z)) + Pyrophosphate
PA(18:1(9Z)/16:0) + Cytidine triphosphate + Hydrogen Ion => CDP-DG(18:1(9Z)/16:0) + Pyrophosphate
PA(18:1(9Z)/16:1(9Z)) + Cytidine triphosphate + Hydrogen Ion => CDP-DG(18:1(9Z)/16:1(9Z)) + Pyrophosphate
PA(16:1(9Z)/19:0cycw7) + Cytidine triphosphate + Hydrogen Ion => CDP-DG(16:1(9Z)/19:0cycw7) + Pyrophosphate
PA(18:1(9Z)/17:0cycw7) + Cytidine triphosphate + Hydrogen Ion => CDP-DG(18:1(9Z)/17:0cycw7) + Pyrophosphate
PA(17:0cycw7/15:0cycw5) + Cytidine triphosphate + Hydrogen Ion => CDP-DG(17:0cycw7/15:0cycw5) + Pyrophosphate
PA(17:0cycw7/16:0) + Cytidine triphosphate + Hydrogen Ion => CDP-DG(17:0cycw7/16:0) + Pyrophosphate
PA(17:0cycw7/16:1(9Z)) + Cytidine triphosphate + Hydrogen Ion => CDP-DG(17:0cycw7/16:1(9Z)) + Pyrophosphate
PA(17:0cycw7/17:0cycw7) + Cytidine triphosphate + Hydrogen Ion => CDP-DG(17:0cycw7/17:0cycw7) + Pyrophosphate
PA(10:0/10:0) + Cytidine triphosphate + Hydrogen Ion => CDP-DG(10:0/10:0) + Pyrophosphate
PA(16:0/12:0(3-OH)) + Cytidine triphosphate + Hydrogen Ion => CDP-DG(16:0/12:0(3-OH)) + Pyrophosphate
PA(16:0/15:0) + Cytidine triphosphate + Hydrogen Ion => CDP-DG(16:0/15:0) + Pyrophosphate
PA(10:0/12:0) + Cytidine triphosphate + Hydrogen Ion => CDP-DG(10:0/12:0) + Pyrophosphate
PA(10:0/14:0) + Cytidine triphosphate + Hydrogen Ion => CDP-DG(10:0/14:0) + Pyrophosphate
PA(16:0/18:0) + Cytidine triphosphate + Hydrogen Ion => CDP-DG(16:0/18:0) + Pyrophosphate
PA(10:0/15:0) + Cytidine triphosphate + Hydrogen Ion => CDP-DG(10:0/15:0) + Pyrophosphate
PA(10:0/16:0) + Cytidine triphosphate + Hydrogen Ion => CDP-DG(10:0/16:0) + Pyrophosphate
PA(16:0/i-19:0) + Cytidine triphosphate + Hydrogen Ion => CDP-DG(16:0/i-19:0) + Pyrophosphate
PA(10:0/16:1(9Z)) + Cytidine triphosphate + Hydrogen Ion => CDP-DG(10:0/16:1(9Z)) + Pyrophosphate
PA(16:1(9Z)/10:0(3-OH)) + Cytidine triphosphate + Hydrogen Ion => CDP-DG(16:1(9Z)/10:0(3-OH)) + Pyrophosphate
PA(10:0/18:0) + Cytidine triphosphate + Hydrogen Ion => CDP-DG(10:0/18:0) + Pyrophosphate
PA(16:1(9Z)/12:0(3-OH)) + Cytidine triphosphate + Hydrogen Ion => CDP-DG(16:1(9Z)/12:0(3-OH)) + Pyrophosphate
PA(10:0/18:1(9Z)) + Cytidine triphosphate + Hydrogen Ion => CDP-DG(10:0/18:1(9Z)) + Pyrophosphate
PA(16:1(9Z)/15:0) + Cytidine triphosphate + Hydrogen Ion => CDP-DG(16:1(9Z)/15:0) + Pyrophosphate
PA(16:1(9Z)/18:0) + Cytidine triphosphate + Hydrogen Ion => CDP-DG(16:1(9Z)/18:0) + Pyrophosphate
PA(16:1(9Z)/i-19:0) + Cytidine triphosphate + Hydrogen Ion => CDP-DG(16:1(9Z)/i-19:0) + Pyrophosphate
PA(18:0/10:0) + Cytidine triphosphate + Hydrogen Ion => CDP-DG(18:0/10:0) + Pyrophosphate
PA(18:0/12:0) + Cytidine triphosphate + Hydrogen Ion => CDP-DG(18:0/12:0) + Pyrophosphate
PA(10:0/19:1(9Z)) + Cytidine triphosphate + Hydrogen Ion => CDP-DG(10:0/19:1(9Z)) + Pyrophosphate
PA(12:0/10:0) + Cytidine triphosphate + Hydrogen Ion => CDP-DG(12:0/10:0) + Pyrophosphate
PA(18:0/14:0) + Cytidine triphosphate + Hydrogen Ion => CDP-DG(18:0/14:0) + Pyrophosphate
PA(18:0/15:0) + Cytidine triphosphate + Hydrogen Ion => CDP-DG(18:0/15:0) + Pyrophosphate
PA(18:0/16:0) + Cytidine triphosphate + Hydrogen Ion => CDP-DG(18:0/16:0) + Pyrophosphate
PA(12:0/14:0) + Cytidine triphosphate + Hydrogen Ion => CDP-DG(12:0/14:0) + Pyrophosphate
PA(12:0/15:0) + Cytidine triphosphate + Hydrogen Ion => CDP-DG(12:0/15:0) + Pyrophosphate
PA(18:0/16:1(9Z)) + Cytidine triphosphate + Hydrogen Ion => CDP-DG(18:0/16:1(9Z)) + Pyrophosphate
PA(12:0/16:0) + Cytidine triphosphate + Hydrogen Ion => CDP-DG(12:0/16:0) + Pyrophosphate
PA(18:0/18:0) + Cytidine triphosphate + Hydrogen Ion => CDP-DG(18:0/18:0) + Pyrophosphate
PA(12:0/16:1(9Z)) + Cytidine triphosphate + Hydrogen Ion => CDP-DG(12:0/16:1(9Z)) + Pyrophosphate
PA(18:0/18:1(9Z)) + Cytidine triphosphate + Hydrogen Ion => CDP-DG(18:0/18:1(9Z)) + Pyrophosphate
PA(12:0/18:0) + Cytidine triphosphate + Hydrogen Ion => CDP-DG(12:0/18:0) + Pyrophosphate
PA(18:0/19:1(9Z)) + Cytidine triphosphate + Hydrogen Ion => CDP-DG(18:0/19:1(9Z)) + Pyrophosphate
PA(12:0/18:1(9Z)) + Cytidine triphosphate + Hydrogen Ion => CDP-DG(12:0/18:1(9Z)) + Pyrophosphate
PA(12:0/19:1(9Z)) + Cytidine triphosphate + Hydrogen Ion => CDP-DG(12:0/19:1(9Z)) + Pyrophosphate
PA(18:1(9Z)/10:0(3-OH)) + Cytidine triphosphate + Hydrogen Ion => CDP-DG(18:1(9Z)/10:0(3-OH)) + Pyrophosphate
PA(18:1(9Z)/15:0) + Cytidine triphosphate + Hydrogen Ion => CDP-DG(18:1(9Z)/15:0) + Pyrophosphate
PA(18:1(9Z)/19:1(9Z)) + Cytidine triphosphate + Hydrogen Ion => CDP-DG(18:1(9Z)/19:1(9Z)) + Pyrophosphate
PA(19:1(9Z)/14:0) + Cytidine triphosphate + Hydrogen Ion => CDP-DG(19:1(9Z)/14:0) + Pyrophosphate
PA(19:1(9Z)/16:0) + Cytidine triphosphate + Hydrogen Ion => CDP-DG(19:1(9Z)/16:0) + Pyrophosphate
PA(19:1(9Z)/18:0) + Cytidine triphosphate + Hydrogen Ion => CDP-DG(19:1(9Z)/18:0) + Pyrophosphate
PA(19:1(9Z)/19:1(9Z)) + Cytidine triphosphate + Hydrogen Ion => CDP-DG(19:1(9Z)/19:1(9Z)) + Pyrophosphate
PA(14:0/10:0) + Cytidine triphosphate + Hydrogen Ion => CDP-DG(14:0/10:0) + Pyrophosphate
PA(14:0/12:0) + Cytidine triphosphate + Hydrogen Ion => CDP-DG(14:0/12:0) + Pyrophosphate
PA(14:0/15:0) + Cytidine triphosphate + Hydrogen Ion => CDP-DG(14:0/15:0) + Pyrophosphate
PA(14:0/18:0) + Cytidine triphosphate + Hydrogen Ion => CDP-DG(14:0/18:0) + Pyrophosphate
PA(14:0/19:1(9Z)) + Cytidine triphosphate + Hydrogen Ion => CDP-DG(14:0/19:1(9Z)) + Pyrophosphate
PA(15:0/10:0) + Cytidine triphosphate + Hydrogen Ion => CDP-DG(15:0/10:0) + Pyrophosphate
PA(15:0/12:0) + Cytidine triphosphate + Hydrogen Ion => CDP-DG(15:0/12:0) + Pyrophosphate
PA(15:0/14:0) + Cytidine triphosphate + Hydrogen Ion => CDP-DG(15:0/14:0) + Pyrophosphate
PA(15:0/15:0) + Cytidine triphosphate + Hydrogen Ion => CDP-DG(15:0/15:0) + Pyrophosphate
PA(15:0/16:0) + Cytidine triphosphate + Hydrogen Ion => CDP-DG(15:0/16:0) + Pyrophosphate
PA(15:0/16:1(9Z)) + Cytidine triphosphate + Hydrogen Ion => CDP-DG(15:0/16:1(9Z)) + Pyrophosphate
PA(15:0/18:0) + Cytidine triphosphate + Hydrogen Ion => CDP-DG(15:0/18:0) + Pyrophosphate
PA(15:0/18:1(9Z)) + Cytidine triphosphate + Hydrogen Ion => CDP-DG(15:0/18:1(9Z)) + Pyrophosphate
PA(15:0/19:1(9Z)) + Cytidine triphosphate + Hydrogen Ion => CDP-DG(15:0/19:1(9Z)) + Pyrophosphate
PA(16:0/10:0) + Cytidine triphosphate + Hydrogen Ion => CDP-DG(16:0/10:0) + Pyrophosphate
PA(10:0(3-OH)/10:0) + Cytidine triphosphate + Hydrogen Ion => CDP-DG(10:0(3-OH)/10:0) + Pyrophosphate
PA(10:0(3-OH)/12:0(3-OH)) + Cytidine triphosphate + Hydrogen Ion => CDP-DG(10:0(3-OH)/12:0(3-OH)) + Pyrophosphate
PA(10:0(3-OH)/12:0) + Cytidine triphosphate + Hydrogen Ion => CDP-DG(10:0(3-OH)/12:0) + Pyrophosphate
PA(10:0(3-OH)/15:0cycw5) + Cytidine triphosphate + Hydrogen Ion => CDP-DG(10:0(3-OH)/15:0cycw5) + Pyrophosphate
PA(10:0(3-OH)/16:1(9Z)) + Cytidine triphosphate + Hydrogen Ion => CDP-DG(10:0(3-OH)/16:1(9Z)) + Pyrophosphate
PA(10:0(3-OH)/16:0) + Cytidine triphosphate + Hydrogen Ion => CDP-DG(10:0(3-OH)/16:0) + Pyrophosphate
PA(10:0(3-OH)/17:0cycw7) + Cytidine triphosphate + Hydrogen Ion => CDP-DG(10:0(3-OH)/17:0cycw7) + Pyrophosphate
PA(10:0(3-OH)/19:0cycw7) + Cytidine triphosphate + Hydrogen Ion => CDP-DG(10:0(3-OH)/19:0cycw7) + Pyrophosphate
PA(10:0(3-OH)/i-19:0) + Cytidine triphosphate + Hydrogen Ion => CDP-DG(10:0(3-OH)/i-19:0) + Pyrophosphate
PA(10:0/10:0(3-OH)) + Cytidine triphosphate + Hydrogen Ion => CDP-DG(10:0/10:0(3-OH)) + Pyrophosphate
PA(10:0/12:0(3-OH)) + Cytidine triphosphate + Hydrogen Ion => CDP-DG(10:0/12:0(3-OH)) + Pyrophosphate
PA(10:0/17:0cycw7) + Cytidine triphosphate + Hydrogen Ion => CDP-DG(10:0/17:0cycw7) + Pyrophosphate
PA(12:0(3-OH)/10:0(3-OH)) + Cytidine triphosphate + Hydrogen Ion => CDP-DG(12:0(3-OH)/10:0(3-OH)) + Pyrophosphate
PA(12:0(3-OH)/10:0) + Cytidine triphosphate + Hydrogen Ion => CDP-DG(12:0(3-OH)/10:0) + Pyrophosphate
PA(12:0(3-OH)/12:0(3-OH)) + Cytidine triphosphate + Hydrogen Ion => CDP-DG(12:0(3-OH)/12:0(3-OH)) + Pyrophosphate
PA(12:0(3-OH)/12:0) + Cytidine triphosphate + Hydrogen Ion => CDP-DG(12:0(3-OH)/12:0) + Pyrophosphate
PA(12:0(3-OH)/14:0(3-OH)) + Cytidine triphosphate + Hydrogen Ion => CDP-DG(12:0(3-OH)/14:0(3-OH)) + Pyrophosphate
PA(12:0(3-OH)/14:0) + Cytidine triphosphate + Hydrogen Ion => CDP-DG(12:0(3-OH)/14:0) + Pyrophosphate
PA(12:0(3-OH)/15:0) + Cytidine triphosphate + Hydrogen Ion => CDP-DG(12:0(3-OH)/15:0) + Pyrophosphate
PA(12:0(3-OH)/15:0cycw5) + Cytidine triphosphate + Hydrogen Ion => CDP-DG(12:0(3-OH)/15:0cycw5) + Pyrophosphate
PA(12:0(3-OH)/17:0cycw7) + Cytidine triphosphate + Hydrogen Ion => CDP-DG(12:0(3-OH)/17:0cycw7) + Pyrophosphate
PA(12:0(3-OH)/18:1(9Z)) + Cytidine triphosphate + Hydrogen Ion => CDP-DG(12:0(3-OH)/18:1(9Z)) + Pyrophosphate
PA(12:0(3-OH)/19:0cycw7) + Cytidine triphosphate + Hydrogen Ion => CDP-DG(12:0(3-OH)/19:0cycw7) + Pyrophosphate
PA(12:0(3-OH)/i-19:0) + Cytidine triphosphate + Hydrogen Ion => CDP-DG(12:0(3-OH)/i-19:0) + Pyrophosphate
PA(12:0/10:0(3-OH)) + Cytidine triphosphate + Hydrogen Ion => CDP-DG(12:0/10:0(3-OH)) + Pyrophosphate
PA(12:0/12:0(3-OH)) + Cytidine triphosphate + Hydrogen Ion => CDP-DG(12:0/12:0(3-OH)) + Pyrophosphate
PA(12:0/12:0) + Cytidine triphosphate + Hydrogen Ion => CDP-DG(12:0/12:0) + Pyrophosphate
PA(12:0/14:0(3-OH)) + Cytidine triphosphate + Hydrogen Ion => CDP-DG(12:0/14:0(3-OH)) + Pyrophosphate
PA(12:0/17:0cycw7) + Cytidine triphosphate + Hydrogen Ion => CDP-DG(12:0/17:0cycw7) + Pyrophosphate
PA(12:0/i-19:0) + Cytidine triphosphate + Hydrogen Ion => CDP-DG(12:0/i-19:0) + Pyrophosphate
PA(14:0(3-OH)/12:0(3-OH)) + Cytidine triphosphate + Hydrogen Ion => CDP-DG(14:0(3-OH)/12:0(3-OH)) + Pyrophosphate
PA(14:0(3-OH)/12:0) + Cytidine triphosphate + Hydrogen Ion => CDP-DG(14:0(3-OH)/12:0) + Pyrophosphate
PA(14:0(3-OH)/14:0(3-OH)) + Cytidine triphosphate + Hydrogen Ion => CDP-DG(14:0(3-OH)/14:0(3-OH)) + Pyrophosphate
PA(14:0(3-OH)/14:0) + Cytidine triphosphate + Hydrogen Ion => CDP-DG(14:0(3-OH)/14:0) + Pyrophosphate
PA(14:0(3-OH)/16:0) + Cytidine triphosphate + Hydrogen Ion => CDP-DG(14:0(3-OH)/16:0) + Pyrophosphate
PA(14:0(3-OH)/16:1(9Z)) + Cytidine triphosphate + Hydrogen Ion => CDP-DG(14:0(3-OH)/16:1(9Z)) + Pyrophosphate
PA(14:0(3-OH)/17:0cycw7) + Cytidine triphosphate + Hydrogen Ion => CDP-DG(14:0(3-OH)/17:0cycw7) + Pyrophosphate
PA(14:0/12:0(3-OH)) + Cytidine triphosphate + Hydrogen Ion => CDP-DG(14:0/12:0(3-OH)) + Pyrophosphate
PA(14:0/14:0(3-OH)) + Cytidine triphosphate + Hydrogen Ion => CDP-DG(14:0/14:0(3-OH)) + Pyrophosphate
PA(15:0/10:0(3-OH)) + Cytidine triphosphate + Hydrogen Ion => CDP-DG(15:0/10:0(3-OH)) + Pyrophosphate
PA(15:0/12:0(3-OH)) + Cytidine triphosphate + Hydrogen Ion => CDP-DG(15:0/12:0(3-OH)) + Pyrophosphate
PA(15:0/14:0(3-OH)) + Cytidine triphosphate + Hydrogen Ion => CDP-DG(15:0/14:0(3-OH)) + Pyrophosphate
PA(15:0cycw5/10:0(3-OH)) + Cytidine triphosphate + Hydrogen Ion => CDP-DG(15:0cycw5/10:0(3-OH)) + Pyrophosphate
PA(16:0/10:0(3-OH)) + Cytidine triphosphate + Hydrogen Ion => CDP-DG(16:0/10:0(3-OH)) + Pyrophosphate
PA(16:0/14:0(3-OH)) + Cytidine triphosphate + Hydrogen Ion => CDP-DG(16:0/14:0(3-OH)) + Pyrophosphate
PA(16:1(9Z)/10:0) + Cytidine triphosphate + Hydrogen Ion => CDP-DG(16:1(9Z)/10:0) + Pyrophosphate
PA(16:1(9Z)/12:0) + Cytidine triphosphate + Hydrogen Ion => CDP-DG(16:1(9Z)/12:0) + Pyrophosphate
PA(16:1(9Z)/14:0(3-OH)) + Cytidine triphosphate + Hydrogen Ion => CDP-DG(16:1(9Z)/14:0(3-OH)) + Pyrophosphate
2 DG(16:1(9Z)/17:0cycw7/0:0) + Cytidine triphosphate + Hydrogen Ion => 2 CDP-DG(16:1(9Z)/17:0cycw7) + Pyrophosphate
PA(16:1(9Z)/19:0) + Cytidine triphosphate + Hydrogen Ion => CDP-DG(16:1(9Z)/19:0) + Pyrophosphate
PA(17:0/16:1(9Z)) + Cytidine triphosphate + Hydrogen Ion => CDP-DG(17:0/16:1(9Z)) + Pyrophosphate
PA(17:0cycw7/10:0(3-OH)) + Cytidine triphosphate + Hydrogen Ion => CDP-DG(17:0cycw7/10:0(3-OH)) + Pyrophosphate
PA(17:0cycw7/10:0) + Cytidine triphosphate + Hydrogen Ion => CDP-DG(17:0cycw7/10:0) + Pyrophosphate
PA(17:0cycw7/12:0(3-OH)) + Cytidine triphosphate + Hydrogen Ion => CDP-DG(17:0cycw7/12:0(3-OH)) + Pyrophosphate
PA(17:0cycw7/12:0) + Cytidine triphosphate + Hydrogen Ion => CDP-DG(17:0cycw7/12:0) + Pyrophosphate
PA(17:0cycw7/i-19:0) + Cytidine triphosphate + Hydrogen Ion => CDP-DG(17:0cycw7/i-19:0) + Pyrophosphate
PA(18:1(11Z)/10:0) + Cytidine triphosphate + Hydrogen Ion => CDP-DG(18:1(11Z)/10:0) + Pyrophosphate
PA(18:1(11Z)/12:0) + Cytidine triphosphate + Hydrogen Ion => CDP-DG(18:1(11Z)/12:0) + Pyrophosphate
PA(18:1(11Z)/17:0) + Cytidine triphosphate + Hydrogen Ion => CDP-DG(18:1(11Z)/17:0) + Pyrophosphate
PA(18:1(11Z)/19:0) + Cytidine triphosphate + Hydrogen Ion => CDP-DG(18:1(11Z)/19:0) + Pyrophosphate
PA(18:1(9Z)/12:0(3-OH)) + Cytidine triphosphate + Hydrogen Ion => CDP-DG(18:1(9Z)/12:0(3-OH)) + Pyrophosphate
PA(19:0/16:1(9Z)) + Cytidine triphosphate + Hydrogen Ion => CDP-DG(19:0/16:1(9Z)) + Pyrophosphate
PA(19:0/18:1(11Z)) + Cytidine triphosphate + Hydrogen Ion => CDP-DG(19:0/18:1(11Z)) + Pyrophosphate
PA(19:0cycw7/10:0(3-OH)) + Cytidine triphosphate + Hydrogen Ion => CDP-DG(19:0cycw7/10:0(3-OH)) + Pyrophosphate
PA(19:0cycw7/12:0(3-OH)) + Cytidine triphosphate + Hydrogen Ion => CDP-DG(19:0cycw7/12:0(3-OH)) + Pyrophosphate
PA(19:0cycw8/10:0) + Cytidine triphosphate + Hydrogen Ion => CDP-DG(19:0cycw8/10:0) + Pyrophosphate
PA(19:1(9Z)/16:1(9Z)) + Cytidine triphosphate + Hydrogen Ion => CDP-DG(19:1(9Z)/16:1(9Z)) + Pyrophosphate
PA(i-19:0/10:0(3-OH)) + Cytidine triphosphate + Hydrogen Ion => CDP-DG(i-19:0/10:0(3-OH)) + Pyrophosphate
PA(i-19:0/10:0) + Cytidine triphosphate + Hydrogen Ion => CDP-DG(i-19:0/10:0) + Pyrophosphate
PA(i-19:0/12:0(3-OH)) + Cytidine triphosphate + Hydrogen Ion => CDP-DG(i-19:0/12:0(3-OH)) + Pyrophosphate
PA(i-19:0/12:0) + Cytidine triphosphate + Hydrogen Ion => CDP-DG(i-19:0/12:0) + Pyrophosphate
PA(i-19:0/14:0(3-OH)) + Cytidine triphosphate + Hydrogen Ion => CDP-DG(i-19:0/14:0(3-OH)) + Pyrophosphate
PA(i-19:0/14:0) + Cytidine triphosphate + Hydrogen Ion => CDP-DG(i-19:0/14:0) + Pyrophosphate
PA(i-19:0/17:0cycw7) + Cytidine triphosphate + Hydrogen Ion => CDP-DG(i-19:0/17:0cycw7) + Pyrophosphate
PA(i-19:0/19:0cycw7) + Cytidine triphosphate + Hydrogen Ion => CDP-DG(i-19:0/19:0cycw7) + Pyrophosphate
PA(i-19:0/i-19:0) + Cytidine triphosphate + Hydrogen Ion => CDP-DG(i-19:0/i-19:0) + Pyrophosphate